A KEGG organism pathway
Organism: Streptomyces sp. BRB040 (Prokaryotes > Bacteria > Actinomycetota > Streptomyces)
Derived from the reference map by orthology, which does not show that the pathway is active here.
Only part of this genome's gene assignments is listed here.

Reactions
- 5-Carboxy-2-pentenoyl-CoA => (3S)-3-Hydroxyadipyl-CoA. 5-Carboxy-2-pentenoyl-CoA + H2O <=> (3S)-3-Hydroxyadipyl-CoA (R06942, EC 4.2.1.17). Catalysed by 3-hydroxyacyl-CoA dehydrogenase / enoyl-CoA hydratase / 3-hydroxybutyryl-CoA epimerase: ABDE16_05335.
- (3S)-3-Hydroxyadipyl-CoA => 3-Oxoadipyl-CoA. (3S)-3-Hydroxyadipyl-CoA + NAD+ <=> 3-Oxoadipyl-CoA + NADH + H+ (R06941, EC 1.1.1.35). Catalysed by 3-hydroxyacyl-CoA dehydrogenase / enoyl-CoA hydratase / 3-hydroxybutyryl-CoA epimerase: ABDE16_05335.

The pathway described above: Caprolactam degradation - Streptomyces sp. BRB040
KEGG pathway stbr00930
Class: Metabolism > Xenobiotics biodegradation and metabolism
